One subsystem of iPfu, Genome-scale metabolic model of Pyrococcus furiosus Strain DSM 3638 (zhanglab/GEM-iPfu), a genome-scale metabolic model of an organism or community that the file does not name: 3 reactions and 5 genes.

1. 2-methylmaleate hydratase, EC 4.2.1.35
   H2O + Citraconic acid <=> D-erythro-3-Methylmalate  (cytosol)
   Genes: (PF1680 and PF1679) or (PF0939 and PF0938)
   Evidence: PMID 17767731, 17449626

2. (2R,3S)-3-methylmalate:NAD+ oxidoreductase, EC 1.1.1.85
   NAD + D-erythro-3-Methylmalate => NADH + CO2 + Proton (H+) + 2-Oxobutanoate  (cytosol)
   Genes: PF0940

3. (R)-Citramalate synthase, EC 2.3.1.182
   H2O + Pyruvate (Pyr) + Acetyl-CoA (AcCoA) <=> Coenzyme A (CoA) + D-Citramalate  (cytosol)
   Note: "fill the gap to produce 2-oxobutanoate (from pyruvate), to complete the biosynthesis of isoleucine. However, till now, no pyrococcus have this gene in the genome."

Subsystem: "Branch-chain amino acids metabolism, Valine, leucine and isoleucine biosynthesis"